A KEGG organism pathway
Organism: Stutzerimonas stutzeri DSM 10701 (Prokaryotes > Bacteria > other Gammaproteobacteria > Stutzerimonas)
Derived from the reference map by orthology, which does not show that the pathway is active here.

Reactions:
- Succinate + Quinone => Fumarate + Hydroquinone. Quinone + Succinate <=> Hydroquinone + Fumarate (R02164, EC 1.3.5.1). Catalysed by succinate dehydrogenase flavoprotein subunit: sdhA (PSJM300_13460); succinate dehydrogenase iron-sulfur subunit: sdhB (PSJM300_13465), sdhB (PSJM300_18405); succinate dehydrogenase cytochrome b subunit: PSJM300_13450; succinate dehydrogenase membrane anchor subunit: PSJM300_13455.
- Ubiquinone + NADH + H+ => Ubiquinol + NAD+. Ubiquinone + NADH + H+ + 4 H+ <=> Ubiquinol + NAD+ + 4 H+ (R11945, EC 7.1.1.2). Catalysed by NADH-quinone oxidoreductase subunit A: PSJM300_08190; NADH-quinone oxidoreductase subunit B: PSJM300_08185; NADH-quinone oxidoreductase subunit E: PSJM300_08175; NADH-quinone oxidoreductase subunit F: PSJM300_08170; NADH-quinone oxidoreductase subunit G: PSJM300_08165; NADH-quinone oxidoreductase subunit H: PSJM300_08160; NADH-quinone oxidoreductase subunit I: PSJM300_08155; NADH-quinone oxidoreductase subunit J: PSJM300_08150; NADH-quinone oxidoreductase subunit K: PSJM300_08145; NADH-quinone oxidoreductase subunit L: PSJM300_08140; NADH-quinone oxidoreductase subunit M: PSJM300_08135; NADH-quinone oxidoreductase subunit N: PSJM300_08130; NADH-quinone oxidoreductase subunit C/D: PSJM300_08180.

Other genes on the map:
- PSJM300_03400: NADH dehydrogenase [K03885; EC 1.6.5.9]
- PSJM300_04035: ubiquinol-cytochrome c reductase, iron-sulfur subunit [K00411; EC 7.1.1.8]
- PSJM300_04040: ubiquinol--cytochrome c reductase, cytochrome b [K00412]
- PSJM300_04045: ubiquinol--cytochrome c reductase, cytochrome c1 [K00413]
- PSJM300_00470: protoheme IX farnesyltransferase [K02257; EC 2.5.1.141]
- PSJM300_00445: cytochrome c oxidase subunit III [K02276; EC 7.1.1.9]
- PSJM300_00435: cytochrome c oxidase subunit I [K02274; EC 7.1.1.9]
- PSJM300_08735: cytochrome c oxidase subunit I [K15408; EC 7.1.1.9]
- PSJM300_00430: cytochrome c oxidase subunit II [K02275; EC 7.1.1.9]
- PSJM300_08740: heme/copper-type cytochrome/quinol oxidase subunit 2 [K02275; EC 7.1.1.9]
- PSJM300_00440: cytochrome C oxidase assembly protein [K02258]
- PSJM300_00465: hypothetical protein [K02259; EC 1.17.99.9]
- PSJM300_03155: cbb3-type cytochrome c oxidase subunit I [K00404; EC 7.1.1.9]
- PSJM300_11980: cytochrome c oxidase, cbb3-type subunit I [K00404; EC 7.1.1.9]
- PSJM300_11995: cbb3-type cytochrome c oxidase subunit I [K00404; EC 7.1.1.9]
- PSJM300_11985: cbb3-type cytochrome c oxidase subunit II [K00405]
- PSJM300_12000: cbb3-type cytochrome c oxidase subunit II [K00405]
- PSJM300_12005: putative cytochrome c oxidase subunit [K00407]
- PSJM300_11990: cytochrome c oxidase, cbb3-type subunit III [K00406]
- PSJM300_12010: cytochrome c oxidase, cbb3-type subunit III [K00406]
- PSJM300_11745: cytochrome d ubiquinol oxidase subunit I [K00425; EC 7.1.1.7]
- PSJM300_11740: cytochrome d ubiquinol oxidase, subunit II [K00426; EC 7.1.1.7]
- PSJM300_03225: cytochrome c-551 [K08738]
- PSJM300_19170: F0F1 ATP synthase subunit alpha [K02111; EC 7.1.2.2, 7.2.2.1]
- PSJM300_19160: F0F1 ATP synthase subunit beta [K02112; EC 7.1.2.2, 7.2.2.1]
- PSJM300_19165: F0F1 ATP synthase subunit gamma [K02115]
- PSJM300_19175: F0F1 ATP synthase subunit delta [K02113]
- atpC (PSJM300_19155): F0F1 ATP synthase subunit epsilon [K02114]
- PSJM300_19190: F0F1 ATP synthase subunit A [K02108]
- PSJM300_19180: ATP synthase subunit B [K02109]
- PSJM300_19185: F0F1 ATP synthase subunit C [K02110]
- PSJM300_15820: inorganic pyrophosphatase [K01507; EC 3.6.1.1]
- PSJM300_02615: polyphosphate kinase [K00937; EC 2.7.4.1]

Compounds on the reference map, across all species:
H2O; ATP; NAD+; NADH; Oxygen; ADP; Orthophosphate; Diphosphate; Succinate; H+; Fumarate; Triphosphate

This pathway is Oxidative phosphorylation - Stutzerimonas stutzeri DSM 10701.
KEGG pathway psj00190
Class: Metabolism > Energy metabolism

Modules complete in this genome:
- Cytochrome c oxidase, cbb3-type (M00156)
- NADH:quinone oxidoreductase, prokaryotes (M00144)
- Succinate dehydrogenase, prokaryotes (M00149)
- Cytochrome bc1 complex respiratory unit (M00151)
- Cytochrome c oxidase, prokaryotes (M00155)
- F-type ATPase, prokaryotes and chloroplasts (M00157)
